Nitrogen metabolism - Thermotoga sp. RQ7
KEGG pathway thr00910
Organism: Thermotoga sp. RQ7 (Prokaryotes > Bacteria > Thermotogota > Thermotoga)
Derived from the reference map by orthology, which does not show that the pathway is active here.
Class: Metabolism > Energy metabolism

[Reactions]
- Ammonia => L-Glutamine. ATP + L-Glutamate + Ammonia <=> ADP + Orthophosphate + L-Glutamine (R00253, EC 6.3.1.2). Catalysed by glutamine synthetase: TRQ7_09530.
- L-Glutamate <=> Ammonia. L-Glutamate + NAD+ + H2O <=> 2-Oxoglutarate + Ammonia + NADH + H+ (R00243, EC 1.4.1.3). Catalysed by glutamate dehydrogenase (NAD(P)+): TRQ7_09235.
- L-Glutamate <=> Ammonia. L-Glutamate + NADP+ + H2O <=> 2-Oxoglutarate + Ammonia + NADPH + H+ (R00248, EC 1.4.1.13, 1.4.1.3). Catalysed by glutamate dehydrogenase (NAD(P)+): TRQ7_09235; glutamate synthase (NADPH) small chain: TRQ7_05510, TRQ7_08245.
- L-Glutamine => L-Glutamate. 2 L-Glutamate + NADP+ <=> L-Glutamine + 2-Oxoglutarate + NADPH + H+ (R00114, EC 1.4.1.13). Catalysed by glutamate synthase (NADPH) small chain: TRQ7_05510, TRQ7_08245.
- Hydroxylamine => Ammonia. Ammonia + NAD+ + H2O <=> Hydroxylamine + NADH + H+ (R00143, EC 1.7.99.1). Catalysed by hydroxylamine reductase: TRQ7_08470.
